A KEGG organism pathway
Organism: Rhodococcus sp. M8-50 (Prokaryotes > Bacteria > Actinomycetota > Rhodococcus)
Genes are placed on KEGG's reference pathway by orthology. The organism may not use every step.
Only part of this genome's gene assignments is listed here.

Interactions and regulation (reference wiring, genes placed by orthology):
  mtrB activates mtrA by phosphorylation.
  mtrA induces expression of dnaA.

Genes:
  narH (QWW67_01485): nitrate reductase / nitrite oxidoreductase, beta subunit [K00371; EC 1.7.5.1, 1.7.99.-]
  narI (QWW67_01495): nitrate reductase gamma subunit [K00374; EC 1.7.5.1, 1.7.99.-]
  cydB (QWW67_22715): cytochrome bd ubiquinol oxidase subunit II [K00426; EC 7.1.1.7]
  QWW67_19585: acetyl-CoA C-acetyltransferase [K00626; EC 2.3.1.9]
  QWW67_19855: acetyl-CoA C-acetyltransferase [K00626; EC 2.3.1.9]
  QWW67_21840: acetyl-CoA C-acetyltransferase [K00626; EC 2.3.1.9]
  QWW67_23005: acetyl-CoA acetyltransferase [K00626; EC 2.3.1.9]
  QWW67_01060: [protein-PII] uridylyltransferase [K00990; EC 2.7.7.59]
  kdpA (QWW67_17720): potassium-transporting ATPase potassium-binding subunit [K01546]
  kdpB (QWW67_17715): potassium-transporting ATPase ATP-binding subunit [K01547; EC 7.2.2.6]
  glnA (QWW67_05375): type I glutamate--ammonia ligase [K01915; EC 6.3.1.2]
  pstS (QWW67_22775): phosphate transport system substrate-binding protein [K02040]
  dnaA (QWW67_17375): chromosomal replication initiator protein [K02313]
  uraH (QWW67_16005): 5-hydroxyisourate hydrolase [K07127; EC 3.5.2.17]
  mtrB (QWW67_06930): two-component system, OmpR family, sensor histidine kinase MtrB [K07654; EC 2.7.13.3]
  mtrA (QWW67_06935): two-component system, OmpR family, response regulator MtrA [K07670]

Name of this pathway: Two-component system - Rhodococcus sp. M8-50
KEGG pathway rhos02020
Class: Environmental Information Processing > Signal transduction
